Phenylpropanoid biosynthesis in Streptococcus pneumoniae serotype 2 (strain D39 / NCTC 7466)
Subsystem of Path2Models BMID000000140491, a genome-scale metabolic model of Streptococcus pneumoniae serotype 2 (strain D39 / NCTC 7466). It holds 1 reaction and 1 gene.
The model assigns no subsystems; reactions are grouped by the KEGG pathway of their KEGG reaction, so a group may be only a fragment of its pathway. Arrows are two-way because the pipeline did not curate directions.

- H2O + cis-beta-D-glucosyl-2-hydroxycinnamate ⇌ cis-2-coumarate + D-glucopyranose in the intracellular. beta-D-Glucosyl-2-coumarinate glucohydrolase (EC 3.2.1.21), encoded by SPD_1830.